1126011.4 (emmamglass/PATHGENN): Galactose metabolism
Organism: Listeria monocytogenes 07PF0776
10 reactions and 41 genes.
The model file names no subsystems; reactions are grouped by the subsystem or pathway that their identifiers have in BiGG, VMH, KEGG or MetaCyc, so a group may be only a fragment of its pathway.
The model names genes by KEGG entries, such as lmo:lmo2097. These are probably homologs, not this organism's own genes.

1. Protein-N(pai)-phosphohistidine:sugar N(pai)-phosphotransferase (rxn06934_c), EC 2.7.1.69
   Dulcose + Protein N-pros-phosphohistidine <=> Galactitol 1-phosphate + Protein histidine  (cytosol)
   Genes: lmo:lmo2097 or lmo:lmo2665 or lmo:lmo2666 or lmf:LMOf2365_2647 or lmoe:BN418_0575 or lmf:LMOf2365_2130 or lmf:LMOf2365_0537 or lmf:LMOf2365_0536 or lmn:LM5578_2298

2. Protein-N(pai)-phosphohistidine:sugar N(pai)-phosphotransferase (rxn15459_c), EC 2.7.1.69
   beta-Lactose + Protein N-pros-phosphohistidine <=> Lactose-6-phosphate + Protein histidine  (cytosol)
   Genes: liv:LIV_0816 or ssv:SSU98_1049 or sri:SELR_04240 or ssch:LH95_06740 or ssb:SSUBM407_0887 or eft:M395_00605 or spat:A0O21_01305 or lmoe:BN418_1054 or lje:BUE77_05060 or seri:SERIO_v1c00550 or schr:DWB92_03165 or ssch:LH95_06735 or lct:BI355_1205 or eat:EAT1b_1051 or erm:EYR00_14535 or csb:CLSA_c41100

3. Protein-N(Pai)-Phosphohistidine:D-Galactosamine N(Pai)-Phosphotransferase (rxn11879_c), EC 2.7.1.69
   D-Chondrosamine + Protein N-pros-phosphohistidine <=> D-Galactosamine 6-phosphate + Protein histidine  (cytosol)
   Genes: ppe:PEPE_0171

4. 4-epimerase (rxn38829_c), EC 5.1.3.2
   UDP-glucose <=> UDP-galactose  (cytosol)
   Genes: nin:NADRNF5_2114 or lmf:LMOf2365_2450 or tah:SU86_006860

5. Sucrose Alpha-Glucohydrolase (rxn33488_c), EC 3.2.1.10, 3.2.1.20, 3.2.1.26
   H2O + Sucrose <=> D-Fructose + ALPHA-D-GLUCOSE  (cytosol)
   Genes: fln:FLA_4894 or cay:CEA_G2898 or lmf:LMOf2365_0270 or hba:Hbal_2466 or saca:FFV09_16835 or lmc:Lm4b_00180 or lmf:LMOf2365_0195

6. CTP:D-Tagatose 6-phosphate 1-phosphotransferase (rxn32803_c), EC 2.7.1.11
   D-Tagatose 6-phosphate + CTP <=> H+ + CDP + D-Tagatose 1,6-biphosphate  (cytosol)
   Genes: lmo:lmo1571

7. D-Tagatose 1,6-Bisphosphate D-Glyceraldehyde-3-Phosphate-Lyase (Glycerone-Phosphate-Forming) (rxn00787_c), EC 4.1.2.40
   D-Tagatose 1,6-biphosphate <=> Glycerone-phosphate + Glyceraldehyde3-phosphate  (cytosol)
   Genes: gqu:AWC35_12635 or lgo:JCM16774_0618 or pft:JBW_04009 or lmf:LMOf2365_0568

8. ITP:D-Tagatose 6-phosphate 1-phosphotransferase (rxn32571_c), EC 2.7.1.11
   ITP + D-Tagatose 6-phosphate <=> H+ + IDP + D-Tagatose 1,6-biphosphate  (cytosol)
   Genes: lmo:lmo1571

9. UTP:D-Tagatose 6-phosphate 1-phosphotransferase (rxn32492_c), EC 2.7.1.11
   UTP + D-Tagatose 6-phosphate <=> UDP + H+ + D-Tagatose 1,6-biphosphate  (cytosol)
   Genes: lmo:lmo1571

10. ATP:D-tagatose-6-phosphate 1-phosphotransferase (rxn33087_c), EC 2.7.1.11, 2.7.1.144, 2.7.1.56
   ATP + D-Tagatose 6-phosphate <=> ADP + H+ + D-Tagatose 1,6-biphosphate  (cytosol)
   Genes: lmo:lmo1571

Genes: lmo:lmo2097, lmo:lmo2665, lmo:lmo2666, lmf:LMOf2365_2647, lmoe:BN418_0575, lmf:LMOf2365_2130, lmf:LMOf2365_0537, lmf:LMOf2365_0536, lmn:LM5578_2298, liv:LIV_0816, ssv:SSU98_1049, sri:SELR_04240, ssch:LH95_06740, ssb:SSUBM407_0887, eft:M395_00605, spat:A0O21_01305, lmoe:BN418_1054, lje:BUE77_05060, seri:SERIO_v1c00550, schr:DWB92_03165, ssch:LH95_06735, lct:BI355_1205, eat:EAT1b_1051, erm:EYR00_14535, csb:CLSA_c41100, gqu:AWC35_12635, lgo:JCM16774_0618, pft:JBW_04009, lmf:LMOf2365_0568, nin:NADRNF5_2114, lmf:LMOf2365_2450, tah:SU86_006860, fln:FLA_4894, cay:CEA_G2898, lmf:LMOf2365_0270, hba:Hbal_2466, saca:FFV09_16835, lmc:Lm4b_00180, lmf:LMOf2365_0195, lmo:lmo1571, ppe:PEPE_0171